Pathway: Degradation of aromatic compounds - Methyloprofundus sp. INp10_methR40d
KEGG pathway mein01220
Organism: Methyloprofundus sp. INp10_methR40d (Prokaryotes > Bacteria > other Gammaproteobacteria > Methyloprofundus)
The steps and any description are KEGG's general ones. This genome's genes are matched to them by orthology.
Class: Pathway map

Microorganisms are known to be capable of degrading diverse chemical substances including man-made chemicals in the environment that are mostly aromatic compounds. This diagram illustrates combination patterns of reaction modules for biodegradation of aromatic compounds, consisting of three main types of ring dihydroxylation modules, followed by meta- or ortho-cleavage modules, together with an optional preprocessing module for converting methyl group to carboxyl group on the aromatic ring.

Reactions
- Phenol => 4-Hydroxybenzoate. 4-Hydroxybenzoate <=> Phenol + CO2 (R01238, EC 4.1.1.61). Catalysed by flavin prenyltransferase: methR_P3228.

Modules complete in this genome
- Methane oxidation, methanotroph, methane => formaldehyde (M00174)
